1348429.0 (lanl/friendlyNets): Porphyrin and chlorophyll metabolism
Organism: Effusibacillus lacus
38 reactions and 31 genes.
The model file names no subsystems; reactions are grouped by the subsystem or pathway that their identifiers have in BiGG, VMH, KEGG or MetaCyc, so a group may be only a fragment of its pathway.

reaction | equation | compartment | EC | gene rule | PMID
rxn03384_c0: Uroporphyrinogen I carboxy-lyase | UroporphyrinogenI + 4 H+ -> CoproporphyrinogenI + 4 CO2 | cytosol | 4.1.1.37 | WP_096180205.1 | -
rxn03535_c0: ATP:cob(I)yrinic acid-a,c-diamide Cobeta-adenosyltransferase | Cob(I)yrinate diamide + ATP + H+ -> Triphosphate + Adenosyl cobyrinate diamide | cytosol | 2.5.1.17 | WP_096180916.1 or WP_096182759.1 | -
rxn03540_c0: adenosylcobyric acid synthase (glutamine-hydrolysing) | 4 H2O + 4 ATP + 4 L-Glutamine + Adenosyl cobyrinate diamide -> 4 ADP + 4 Phosphate + 4 L-Glutamate + 4 H+ + Adenosylcobyric acid | cytosol | 6.3.5.10 | WP_231705682.1 | -
rxn06937_c0: L-Glutamate:tRNA(Glu) ligase (AMP-forming) | tRNA-Glu + ATP + L-Glutamate -> L-Glutamyl-tRNA-Glu + PPi + AMP + H+ | cytosol | 6.1.1.17, 6.1.1.24 | WP_096181038.1 or WP_096181038.1 | -
rxn06591_c0: L-glutamate-semialdehyde: NADP+ oxidoreductase(L-glutamyl-tRNA(Glu)-forming) | NADPH + H+ + L-Glutamyl-tRNA-Glu <-> NADP + L-Glutamate1-semialdehyde + tRNA-Glu | cytosol | 1.2.1.70 | WP_096182227.1 | -
rxn01629_c0: (S)-4-Amino-5-oxopentanoate 4,5-aminomutase | 5-Aminolevulinate <-> L-Glutamate1-semialdehyde | cytosol | 5.4.3.8 | WP_096182768.1 or WP_096181668.1 or WP_096182221.1 | -
rxn04384_c0: adenosylcobyric acid:(R)-1-aminopropan-2-yl phosphate ligase | (R)-1-Aminopropan-2-yl phosphate + Adenosylcobyric acid + ATP -> Adenosyl cobinamide phosphate + ADP + Phosphate + H+ | cytosol | 6.3.1.10 | WP_096181062.1 | -
rxn03537_c0: Adenosyl cobinamide phosphate guanyltransferase | GTP + Adenosyl cobinamide phosphate -> Adenosylcobinamide-GDP + PPi + H+ | cytosol | 2.7.7.62 | WP_096181061.1 | -
rxn03538_c0: Adenosylcobalamin 5'-phosphate synthase | alpha-Ribazole + Adenosylcobinamide-GDP <-> Calomide + H+ + GMP | cytosol | 2.7.8.26 | WP_096181063.1 | -
rxn05054_c0: adenosylcobyric acid:(R)-1-aminopropan-2-ol ligase (ADP-forming) | 1-Aminopropan-2-ol + ATP + Adenosylcobyric acid -> ADP + Phosphate + H+ + Adenosyl cobinamide | cytosol | 6.3.1.10 | WP_096181062.1 | -
rxn03536_c0: Adenosyl cobinamide kinase | Adenosyl cobinamide + ATP -> ADP + H+ + Adenosyl cobinamide phosphate | cytosol | 2.7.1.156 | WP_096181061.1 | -
rxn04413_c0: rxn04413 | GTP + Adenosyl cobinamide -> GDP + H+ + Adenosyl cobinamide phosphate | cytosol | 2.7.1.156 | WP_096181061.1 | -
rxn05120_c0: protoheme IX farnesyltransferase | Heme + Farnesyldiphosphate + H2O -> hemeO + PPi + H+ | cytosol | 2.5.1.- | WP_096180160.1 | -
rxn00029_c0: 5-aminolevulinate hydro-lyase (adding 5-aminolevulinate and cyclizing; porphobilinogen-forming) | 2 5-Aminolevulinate -> 2 H2O + H+ + Porphobilinogen | cytosol | 4.2.1.24 | WP_096182222.1 | -
rxn00060_c0: porphobilinogen:(4-[2-carboxyethyl]-3-[carboxymethyl]pyrrol-2-yl)methyltransferase (hydrolysing) | 4 Porphobilinogen + H2O -> Hydroxymethylbilane + 4 NH3 | cytosol | 2.5.1.61, 4.3.1.8 | WP_096182224.1 | -
rxn02264_c0: Hydroxymethylbilane hydro-lyase(cyclizing) | Hydroxymethylbilane <-> UroporphyrinogenIII + H2O | cytosol | 4.2.1.75 | WP_096182223.1 | -
rxn02288_c0: Uroporphyrinogen-III carboxy-lyase | 4 H+ + UroporphyrinogenIII -> CoproporphyrinogenIII + 4 CO2 | cytosol | 4.1.1.37 | WP_096180205.1 | -
rxn02774_c0: S-Adenosyl-L-methionine:uroporphyrin-III C-methyltransferase | Precorrin 2 + NAD <-> Sirohydrochlorin + NADH + 2 H+ | cytosol | 1.3.1.76 | WP_165912433.1 | -
rxn04045_c0: sirohydrochlorin cobalt-lyase | Co2+ + Sirohydrochlorin <-> Cobalt-precorrin 2 + 2 H+ | cytosol | 4.99.1.3 | WP_096182747.1 | -
rxn14270_c0: S-adenosyl-L-methionine:cobalt-factor-II C20-methyltransferase | S-Adenosyl-L-methionine + Cobalt-precorrin 2 <-> Cobalt-factor III + S-Adenosyl-homocysteine + H+ | cytosol | 2.1.1.151 | WP_096182751.1 | -
rxn04048_c0: cobalt-precorrin-4 methyltransferase | S-Adenosyl-L-methionine + Cobalt-precorrin 4 <-> S-Adenosyl-homocysteine + Cobalt-precorrin 5 + H+ | cytosol | 2.1.1.133 | WP_231705816.1 | -
rxn07587_c0: S-adenosyl-L-methionine:cobalt-precorrin-5B (C1)-methyltransferase | S-Adenosyl-L-methionine + Cobalt-precorrin 5B <-> Cobalt-precorrin 6 + S-Adenosyl-homocysteine + H+ | cytosol | 2.1.1.195 | WP_096182753.1 | -
rxn04047_c0: precorrin-3B C17-methyltransferase | Cobalt-precorrin 3 + S-Adenosyl-L-methionine <-> S-Adenosyl-homocysteine + Cobalt-precorrin 4 | cytosol | 2.1.1.131 | WP_096182746.1 | -
rxn07588_c0: rxn07588 | Cobalt-precorrin 6B + S-Adenosyl-L-methionine <-> S-Adenosyl-homocysteine + H+ + Cobalt-precorrin 7 | cytosol | 2.1.1.-, 2.1.1.132 | WP_096182752.1 | -
rxn39860_c0: S-adenosyl-L-methionine:cobalt-precorrin-7 C5-methyltransferase | S-Adenosyl-L-methionine + Cobalt-precorrin 7 <-> S-Adenosyl-homocysteine + H+ + Cobalt-precorrin 8 | cytosol | 2.1.1.289 | WP_096182752.1 | -
rxn04052_c0: precorrin-8X methylmutase | Cobalt-precorrin 8 + 2 H+ <-> Cobyrinate | cytosol | 5.4.1.2, 5.4.99.60 | WP_096182754.1 | -
rxn06979_c0: cobyrinate:L-glutamine amido-ligase (ADP-forming) | 2 H2O + 2 ATP + 2 L-Glutamine + Cobyrinate -> Cob(II)yrinate diamide + 2 ADP + 2 Phosphate + 2 L-Glutamate + 2 H+ | cytosol | 6.3.5.11 | WP_096182748.1 | -
rxn07589_c0: S-adenosyl-L-methionine:precorrin-7 C15-methyltransferase (C-12-decarboxylating) | Cobalt-precorrin 7 + S-Adenosyl-L-methionine -> CO2 + S-Adenosyl-homocysteine + Cobalt-precorrin 8 | cytosol | 2.1.1.196 | WP_096182752.1 | -
rxn04050_c0: precorrin-6A reductase | NADPH + H+ + Cobalt-precorrin 6 <-> NADP + Cobalt-precorrin 6B | cytosol | 1.3.1.54 | WP_096182758.1 | -
rxn07586_c0: cobalt-precorrin 5A acylhydrolase | H2O + Cobalt-precorrin 5 <-> Cobalt-precorrin 5B + Acetaldehyde | cytosol | 3.7.1.12 | WP_096182749.1 | -
rxn02056_c0: S-Adenosyl-L-methionine:uroporphyrin-III C-methyltransferase | Sirohydrochlorin + Fe2+ -> 2 H+ + Siroheme | cytosol | 4.99.1.4 | - | -
rxn04385_c0: L-threonine-O-3-phosphate carboxy-lyase | L-Threonine phosphate + H+ -> CO2 + (R)-1-Aminopropan-2-yl phosphate | cytosol | 4.1.1.81 | WP_096181064.1 | -
rxn05029_c0: ATP:cobinamide Cobeta-adenosyltransferase | Cobinamide + ATP + H+ -> Triphosphate + Adenosyl cobinamide | cytosol | 2.5.1.17 | WP_096180916.1 or WP_096182759.1 | -
rxn02304_c0: Protoporphyrinogen-IX:oxygen oxidoreductase | 2 ProtoporphyrinogenIX + 3 O2 -> 2 Protoporphyrin + 6 H2O | cytosol | 1.3.3.4 | WP_096180202.1 | -
rxn20627_c0: protoporphyrinogen oxidase | 3 O2 + ProtoporphyrinogenIX <-> 3 H2O2 + Protoporphyrin | cytosol | 1.3.3.4 | WP_096180202.1 | -
rxn01084_c0: ATP:cob(I)alamin Co-beta-adenosyltransferase | ATP + Cbl -> Calomide + Triphosphate | cytosol | 2.5.1.17 | WP_096180916.1 or WP_096182759.1 | -
rxn02897_c0: Nicotinate-nucleotide:dimethylbenzimidazole phospho-D-ribosyltransferase | Dimethylbenzimidazole + Nicotinate ribonucleotide <-> H+ + Niacin + alpha-Ribazole 5'-phosphate | cytosol | 2.4.2.21 | WP_096181059.1 | -
rxn03150_c0: alpha-ribazole 5-phosphate phosphatase | alpha-Ribazole 5'-phosphate + H2O -> alpha-Ribazole + Phosphate | cytosol | 3.1.3.73 | WP_096182618.1 | -

Genes: WP_096180205.1, WP_231705816.1, WP_096181062.1, WP_096182224.1, WP_096182223.1, WP_096180916.1, WP_096182759.1, WP_096181038.1, WP_096180160.1, WP_096182222.1, WP_165912433.1, WP_096181064.1, WP_096181061.1, WP_096182768.1, WP_096181668.1, WP_096182221.1, WP_231705682.1, WP_096182754.1, WP_096182749.1, WP_096182747.1, WP_096182753.1, WP_096182618.1, WP_096181063.1, WP_096180202.1, WP_096182748.1, WP_096181059.1, WP_096182746.1, WP_096182752.1, WP_096182227.1, WP_096182758.1, WP_096182751.1